blankName (saracardoso/Metabolic_Models): Retinol metabolism
Organism: Homo sapiens
63 reactions and 99 genes.

reaction | equation | compartment | EC | gene rule | PMID
MAR06632 | NADP+ + retinol => H+ + NADPH + retinal | endoplasmic reticulum | 1.1.1.300 | RDH11 or DHRS9 or RDH8 or RDH10 or RDH12 or DHRS3 | - Closed in the default model.
MAR06647 | H2O + NAD+ + retinal => 2 H+ + NADH + retinoate | endoplasmic reticulum | 1.2.1.36 | ALDH1A2 or ALDH1A1 | - Closed in the default model.
MAR06658 | H+ + NADPH + O2 + retinoate => 18-hydroxy-all-trans-retinoate + H2O + NADP+ | endoplasmic reticulum | 1.14.14.1 | CYP3A43 or CYP2D6 or CYP3A5 or CYP2C18 or CYP2E1 or CYP2J2 or CYP19A1 or CYP1B1 or CYP2C9 or CYP2C8 or CYP1A1 or CYP1A2 or CYP4B1 or CYP2U1 or CYP3A4 or CYP3A7 or CYP2C19 or CYP2S1 or CYP4F11 or CYP4Z1 or CYP4F12 or CYP4X1 or CYP4F8 or CYP2B6 or CYP2F1 or CYP2A13 or CYP2A7 or CYP2A6 | 12091498, 10823918
MAR06660 | 9-cis-retinoate <=> retinoate | endoplasmic reticulum | - | - | 9647871
MAR06674 | 13-cis-retinal + H2O + NAD+ <=> 2 H+ + NADH + retinoate | endoplasmic reticulum | 1.2.1.36 | ALDH1A2 or ALDH1A1 | 10559215
MAR06701 | H+ + NADPH + O2 + retinoate => 4-hydroxy-all-trans-retinoate + H2O + NADP+ | endoplasmic reticulum | 1.14.-.- | CYP26A1 | -
MAR06703 | 4-hydroxy-all-trans-retinoate + H+ + NADPH + O2 => 4-oxo-all-trans-retinoate + 2 H2O + NADP+ | endoplasmic reticulum | 1.14.-.- | CYP26B1 | -
MAR08713 | retinoate + UDP-glucuronate => retinoyl-glucuronide + UDP | endoplasmic reticulum | 2.4.1.17 | UGT1A1 or UGT1A8 or UGT1A10 | -
MAR06649 | H+ + NADPH + O2 + retinal => 4-OH-retinal + H2O + NADP+ | endoplasmic reticulum | 1.14.14.1 | CYP1A2 | 9647871
MAR06650 | retinal => 9-cis-retinal | endoplasmic reticulum | - | RBP2 or RBP1 | 9647871
MAR06652 | 9-cis-retinal + H2O + NAD+ => 9-cis-retinoate + 2 H+ + NADH | endoplasmic reticulum | 1.2.1.36 | ALDH1A2 or ALDH1A1 | 11007799, 11279029, 10559215 Closed in the default model.
MAR06665 | 9-cis-retinoate + NADPH + O2 => 4-oxo-9-cis-retinoate + H+ + H2O + NADP+ | endoplasmic reticulum | 1.14.-.- | CYP26B1 | 12091498, 10823918
MAR06669 | 4-oxo-9-cis-retinoate + UDP-glucuronate => 4-oxo-9-cis-retinoyl-beta-glucuronide + UDP | endoplasmic reticulum | 2.4.1.17 | UGT2B10 or UGT2A3 or UGT2B28 or UGT3A1 or UGT2B4 or UGT1A6 or UGT3A2 or UGT2B7 or UGT2A1 or UGT2B15 or UGT2B17 or UGT2B11 or UGT1A5 or UGT1A9 or UGT1A1 or UGT1A8 or UGT1A10 or UGT1A3 or UGT1A7 or UGT1A4 | 8295481
MAR06654 | 9-cis-retinal + H+ + NADPH + O2 => 4-OH-9-cis-retinal + H2O + NADP+ | endoplasmic reticulum | 1.14.14.1 | CYP1A2 | 9647871
MAR06656 | 4-OH-9-cis-retinal + H+ + NADPH + O2 => 4-oxo-9-cis-retinal + 2 H2O + NADP+ | endoplasmic reticulum | 1.14.14.1 | CYP1A2 | -
MAR06633 | NAD+ + retinol => H+ + NADH + retinal | endoplasmic reticulum | 1.1.1.1, 1.1.1.105 | HSD17B6 or RDH5 or ADHFE1 or SDR16C5 or ADH6 or ADH1A or ADH7 or ADH1B or ADH5 or ADH4 or ADH1C | -
MAR06636 | H2O + retinyl-ester => H+ + retinol + fatty acid pool | cytosol | 3.1.1.1, 3.1.1.3 | PNPLA4 or LIPE or PNPLA3 or LIPG or AADAC or DAGLA or RBP4 or CES5A or DAGLB or LIPC or CEL or CES3 or CES2 or PNLIP or PNPLA2 or LIPF or PNLIPRP1 or CES1 or PNLIPRP3 or PNLIPRP2 | - Closed in the default model.
MAR06630 | NADP+ + retinol => H+ + NADPH + retinal | cytosol | 1.1.1.300 | RDH11 or DHRS9 or RDH8 or RDH10 or RDH12 or DHRS3 | - Closed in the default model.
MAR06646 | H2O + NAD+ + retinal => 2 H+ + NADH + retinoate | cytosol | 1.2.1.36 | ALDH1A2 or ALDH1A1 | - Closed in the default model.
MAR06657 | H+ + NADPH + O2 + retinoate => 18-hydroxy-all-trans-retinoate + H2O + NADP+ | cytosol | 1.14.14.1 | CYP3A43 or CYP2D6 or CYP3A5 or CYP2C18 or CYP2E1 or CYP2J2 or CYP19A1 or CYP1B1 or CYP2C9 or CYP2C8 or CYP1A1 or CYP1A2 or CYP4B1 or CYP2U1 or CYP3A4 or CYP3A7 or CYP2C19 or CYP2S1 or CYP4F11 or CYP4Z1 or CYP4F12 or CYP4X1 or CYP4F8 or CYP2B6 or CYP2F1 or CYP2A13 or CYP2A7 or CYP2A6 | 12091498, 10823918
MAR06700 | H+ + NADPH + O2 + retinoate => 4-hydroxy-all-trans-retinoate + H2O + NADP+ | cytosol | 1.14.-.- | CYP26A1 | -
MAR06702 | 4-hydroxy-all-trans-retinoate + H+ + NADPH + O2 => 4-oxo-all-trans-retinoate + 2 H2O + NADP+ | cytosol | 1.14.-.- | CYP26B1 | -
MAR08698 | 2 H+ + NADPH + retinoate <=> H2O + NADP+ + retinal | cytosol | - | - | -
MAR06648 | H+ + NADPH + O2 + retinal => 4-OH-retinal + H2O + NADP+ | cytosol | 1.14.14.1 | CYP1A2 | 9647871
MAR06651 | retinal => 11-cis-retinal | cytosol | - | RBP2 or RBP1 | - Closed in the default model.
MAR06638 | 11-cis-retinal + H+ + NADH => 11-cis-retinol + NAD+ | cytosol | 1.1.1.105 | HSD17B6 or RDH5 or RDH16 or RLBP1 or DHRS4 or SDR16C5 or DHRS4L2 or RBP3 | - Closed in the default model.
MAR08711 | 11-cis-retinol <=> retinol | cytosol | - | - | -
MAR06631 | NAD+ + retinol => H+ + NADH + retinal | cytosol | 1.1.1.1, 1.1.1.105 | HSD17B6 or RDH5 or ADHFE1 or SDR16C5 or ADH6 or ADH1A or ADH7 or ADH1B or ADH5 or ADH4 or ADH1C | - Closed in the default model.
MAR06690 | APE + H+ + H2O <=> PE-LD pool + retinal | cytosol | - | - | -
MAR06691 | A2PE-H2 + H2O <=> APE + H+ + retinal | cytosol | - | - | -
MAR08702 | 9-cis-retinal <=> retinal | cytosol | - | - | -
MAR06634 | NADPH + O2 + retinol => 4-oxoretinol + H+ + H2O + NADP+ | cytosol | 1.14.-.- | CYP26A1 | -
MAR06641 | H+ + NADPH + O2 + retinol => 4-hydroxyvitamin A1 + H2O + NADP+ | cytosol | 1.14.-.- | CYP26B1 | 9581846
MAR06643 | retinol => 9-cis-retinol | cytosol | - | RBP2 or RBP1 | -
MAR06645 | retinol => 13-cis-retinol | cytosol | - | RBP2 or RBP1 | -
MAR08710 | 13-cis-retinal + H+ + NADH <=> 13-cis-retinol + NAD+ | cytosol | 1.1.1.315 | RDH5 | -
MAR08709 | 11-cis-retinal + H+ + NADPH => 11-cis-retinol + NADP+ | cytosol | 1.1.1.105 | HSD17B6 or RDH5 or RDH16 or RLBP1 or DHRS4 or SDR16C5 or DHRS4L2 or RBP3 | - Closed in the default model.
MAR08700 | H+ + NADPH + O2 + retinoate => 4-hydroxyretinoic acid + H2O + NADP+ | cytosol | - | CYP2J2 or CYP2C9 or CYP2C8 | - Closed in the default model.
MAR06637 | H2O + retinyl-ester => 11-cis-retinol + H+ + fatty acid pool | cytosol | 3.1.1.64 | RPE65 | - Closed in the default model.
MAR06642 | H+ + NADPH + O2 + retinol => 4-hydroxyvitamin A1 + H2O + NADP+ | endoplasmic reticulum | 1.14.-.- | CYP26B1 | 9581846
MAR06644 | 9-cis-retinal + H+ + NADH => 9-cis-retinol + NAD+ | cytosol | 1.1.1.105 | HSD17B6 or RDH5 or RDH16 or RLBP1 or DHRS4 or SDR16C5 or DHRS4L2 or RBP3 | - Closed in the default model.
MAR06653 | 9-cis-retinal + H+ + NADPH + O2 => 4-OH-9-cis-retinal + H2O + NADP+ | cytosol | 1.14.14.1 | CYP1A2 | 9647871
MAR06655 | 4-OH-9-cis-retinal + H+ + NADPH + O2 => 4-oxo-9-cis-retinal + 2 H2O + NADP+ | cytosol | 1.14.14.1 | CYP1A2 | -
MAR06659 | 9-cis-retinoate => retinoate | cytosol | - | - | 9647871 Closed in the default model.
MAR06664 | 9-cis-retinoate + NADPH + O2 => 4-oxo-9-cis-retinoate + H+ + H2O + NADP+ | cytosol | 1.14.-.- | CYP26B1 | 12091498, 10823918
MAR06668 | 4-oxo-9-cis-retinoate + UDP-glucuronate <=> 4-oxo-9-cis-retinoyl-beta-glucuronide + UDP | cytosol | 2.4.1.17 | UGT2B10 or UGT2A3 or UGT2B28 or UGT3A1 or UGT2B4 or UGT1A6 or UGT3A2 or UGT2B7 or UGT2A1 or UGT2B15 or UGT2B17 or UGT2B11 or UGT1A5 or UGT1A9 or UGT1A1 or UGT1A8 or UGT1A10 or UGT1A3 or UGT1A7 or UGT1A4 | 8295481
MAR06672 | 13-cis-retinal => retinal | cytosol | - | - | 9647871 Closed in the default model.
MAR06673 | 13-cis-retinal => retinal | endoplasmic reticulum | - | - | 9647871 Closed in the default model.
MAR06675 | 13-cis-retinal + H2O + NAD+ => 13-cis-retinoate + 2 H+ + NADH | cytosol | 1.2.1.36 | ALDH1A2 or ALDH1A1 | 10559215, 11007799 Closed in the default model.
MAR06661 | 13-cis-retinoate => retinoate | cytosol | - | GSTM1 | 9647871 Closed in the default model.
MAR06679 | 13-cis-retinoate + UDP-glucuronate => 13-cis-retinoyl-glucuronide + UDP | cytosol | 2.4.1.17 | UGT2B10 or UGT2A3 or UGT2B28 or UGT3A1 or UGT2B4 or UGT1A6 or UGT3A2 or UGT2B7 or UGT2A1 or UGT2B15 or UGT2B17 or UGT2B11 or UGT1A5 or UGT1A9 or UGT1A1 or UGT1A8 or UGT1A10 or UGT1A3 or UGT1A7 or UGT1A4 | 10702251
MAR06687 | 13-cis-retinoate + H+ + NADPH + O2 => 5,8-epoxy-13-cis-retinoate + H2O + NADP+ | cytosol | 1.14.-.- | CYP26B1 | 11221542
MAR08699 | 13-cis-retinal + H2O + NADP+ <=> 13-cis-retinoate + 2 H+ + NADPH | cytosol | - | - | -
MAR06676 | 13-cis-retinal + H2O + NAD+ => 13-cis-retinoate + 2 H+ + NADH | endoplasmic reticulum | 1.2.1.36 | ALDH1A2 or ALDH1A1 | 10559215, 11007799 Closed in the default model.
MAR06662 | 13-cis-retinoate => retinoate | endoplasmic reticulum | - | - | 9647871 Closed in the default model.
MAR06680 | 13-cis-retinoate + UDP-glucuronate => 13-cis-retinoyl-beta-D-glucuronide + UDP | endoplasmic reticulum | 2.4.1.17 | UGT2B10 or UGT2A3 or UGT2B28 or UGT3A1 or UGT2B4 or UGT1A6 or UGT3A2 or UGT2B7 or UGT2A1 or UGT2B15 or UGT2B17 or UGT2B11 or UGT1A5 or UGT1A9 or UGT1A1 or UGT1A8 or UGT1A10 or UGT1A3 or UGT1A7 or UGT1A4 | 10702251
MAR06682 | 13-cis-retinoate + H+ + NADPH + O2 => 4-oxo-13-cis-retinoate + H2O + NADP+ | endoplasmic reticulum | 1.14.-.- | CYP26B1 | 12091498, 10823918
MAR08717 | 13-cis-retinoate + UDP-glucuronate => 13-cis-retinoyl-glucuronide + UDP | endoplasmic reticulum | 2.4.1.17 | UGT1A1 or UGT1A8 or UGT1A10 | - Closed in the default model.
MAR06677 | 13-cis-retinal + H+ + NADPH + O2 => 4-OH-13-cis-retinal + H2O + NADP+ | cytosol | 1.14.-.- | CYP26A1 | 9647871
MAR06678 | 13-cis-retinal + H+ + NADPH + O2 => 4-OH-13-cis-retinal + H2O + NADP+ | endoplasmic reticulum | 1.14.-.- | CYP26A1 | 9647871
MAR06692 | A2PE-H2 + FAD <=> A2PE + FADH2 | cytosol | - | - | -
MAR06693 | A2PE + H2O <=> H+ + N-retinylidene-N-retinylethanolamine + phosphatidate-LD-PE pool | cytosol | - | - | -
MAR08697 | beta-carotene + O2 => 2 retinal | cytosol | 3.1.6.14 | BCO1 | -

Genes: RDH11, DHRS9, RDH8, RDH10, RDH12, DHRS3, HSD17B6, RDH5, ADHFE1, SDR16C5, ADH6, ADH1A, ADH7, ADH1B, ADH5, ADH4, ADH1C, CYP26A1, PNPLA4, LIPE, PNPLA3, LIPG, AADAC, DAGLA, RBP4, CES5A, DAGLB, LIPC, CEL, CES3, CES2, PNLIP, PNPLA2, LIPF, PNLIPRP1, CES1, PNLIPRP3, PNLIPRP2, RPE65, RDH16, RLBP1, DHRS4, DHRS4L2, RBP3, CYP26B1, RBP2, RBP1, ALDH1A2, ALDH1A1, CYP1A2, CYP3A43, CYP2D6, CYP3A5, CYP2C18, CYP2E1, CYP2J2, CYP19A1, CYP1B1, CYP2C9, CYP2C8, CYP1A1, CYP4B1, CYP2U1, CYP3A4, CYP3A7, CYP2C19, CYP2S1, CYP4F11, CYP4Z1, CYP4F12, CYP4X1, CYP4F8, CYP2B6, CYP2F1, CYP2A13, CYP2A7, CYP2A6, GSTM1, UGT2B10, UGT2A3, UGT2B28, UGT3A1, UGT2B4, UGT1A6, UGT3A2, UGT2B7, UGT2A1, UGT2B15, UGT2B17, UGT2B11, UGT1A5, UGT1A9, UGT1A1, UGT1A8, UGT1A10, UGT1A3, UGT1A7, UGT1A4, BCO1